AGORA2 Helicobacter pylori Hp H 10: Phenylpropanoid biosynthesis
Organism: Helicobacter pylori Hp H 10
4 reactions and 2 genes.
Reactions are grouped by the subsystem they have in other AGORA2 strains.

reaction | equation | compartment | EC | gene rule | PMID
CALDHOR: Coniferyl aldehyde:NADP oxidoreductase | Coniferaldehyde + H2O + NADP+ <=> Ferulate + 2 H+ + NADPH | cytoplasm | - | AYS21_RS01565 or WP_000418311.1 | -
CALDOR: Coniferyl aldehyde:NAD oxidoreductase | Coniferaldehyde + H2O + NAD+ <=> Ferulate + 2 H+ + NADH | cytoplasm | - | AYS21_RS01565 or WP_000418311.1 | -
SALDOR: sinapoyl aldehyde:NADP oxidoreductase | H2O + NADP+ + Sinapaldehyde <=> 2 H+ + NADPH + Sinapate | cytoplasm | - | AYS21_RS01565 or WP_000418311.1 | -
SPLALDOR: sinapoyl aldehyde:NAD oxidoreductase | H2O + NAD+ + Sinapaldehyde <=> 2 H+ + NADH + Sinapate | cytoplasm | - | WP_000418311.1 or AYS21_RS01565 | -